A KEGG organism pathway
Organism: Marinobacter sp. LQ44 (Prokaryotes > Bacteria > other Gammaproteobacteria > Marinobacter)
Derived from the reference map by orthology, which does not show that the pathway is active here.

## Reaction sequence 1
1) L-Glutamate => 4-Aminobutanoate. L-Glutamate <=> 4-Aminobutanoate + CO2 (R00261, EC 4.1.1.15). Catalysed by glutamate decarboxylase: ASQ50_12530.
2) 4-Aminobutanoate <=> Succinate semialdehyde. 4-Aminobutanoate + 2-Oxoglutarate <=> Succinate semialdehyde + L-Glutamate (R01648, EC 2.6.1.19). Catalysed by 4-aminobutyrate aminotransferase: ASQ50_16830; 4-aminobutyrate aminotransferase / (S)-3-amino-2-methylpropionate transaminase / 5-aminovalerate transaminase: ASQ50_10795.
3) Succinate semialdehyde => Succinate. Succinate semialdehyde + NAD+ + H2O <=> Succinate + NADH + H+ (R00713, EC 1.2.1.16). Catalysed by succinate-semialdehyde dehydrogenase / glutarate-semialdehyde dehydrogenase: ASQ50_12245. Alternatively: Succinate semialdehyde + NADP+ + H2O <=> Succinate + NADPH + H+ (R00714, EC 1.2.1.16, 1.2.1.79). Catalysed by succinate-semialdehyde dehydrogenase / glutarate-semialdehyde dehydrogenase: ASQ50_12245.

## Further reactions
L-Glutamate <=> Ammonia + 2-Oxoglutarate. L-Glutamate + NAD+ + H2O <=> 2-Oxoglutarate + Ammonia + NADH + H+ (R00243, EC 1.4.1.2). Catalysed by glutamate dehydrogenase: ASQ50_19090.
L-Glutamate <=> Ammonia + 2-Oxoglutarate. L-Glutamate + NADP+ + H2O <=> 2-Oxoglutarate + Ammonia + NADPH + H+ (R00248, EC 1.4.1.13, 1.4.1.4). Catalysed by glutamate dehydrogenase (NADP+): ASQ50_09660; glutamate synthase (NADPH) large chain: gltB (ASQ50_15215); glutamate synthase (NADPH) small chain: ASQ50_15220.
L-Glutamine + 2-Oxoglutarate => L-Glutamate. 2 L-Glutamate + NADP+ <=> L-Glutamine + 2-Oxoglutarate + NADPH + H+ (R00114, EC 1.4.1.13). Catalysed by glutamate synthase (NADPH) large chain: gltB; glutamate synthase (NADPH) small chain: ASQ50_15220.
L-Glutamate => L-Glutamine. ATP + L-Glutamate + Ammonia <=> ADP + Orthophosphate + L-Glutamine (R00253, EC 6.3.1.2). Catalysed by glutamine synthetase: glnA (ASQ50_14915).
L-Glutamine => Ammonia + L-Glutamate. L-Glutamine + H2O <=> L-Glutamate + Ammonia (R00256, EC 6.3.5.5). Catalysed by carbamoyl-phosphate synthase large subunit: carB (ASQ50_07745); carbamoyl-phosphate synthase small subunit: ASQ50_07750.
L-Glutamine => Carbamoyl phosphate. 2 ATP + L-Glutamine + HCO3- + H2O <=> 2 ADP + Orthophosphate + L-Glutamate + Carbamoyl phosphate (R00575, EC 6.3.5.5). Catalysed by carbamoyl-phosphate synthase large subunit: carB; carbamoyl-phosphate synthase small subunit: ASQ50_07750.
L-Glutamine => D-Glucosamine 6-phosphate. L-Glutamine + D-Fructose 6-phosphate <=> L-Glutamate + D-Glucosamine 6-phosphate (R00768, EC 2.6.1.16). Catalysed by glutamine---fructose-6-phosphate transaminase (isomerizing): ASQ50_10965.
L-Glutamine => 5-Phosphoribosylamine. 5-Phosphoribosylamine + Diphosphate + L-Glutamate <=> L-Glutamine + 5-Phospho-alpha-D-ribose 1-diphosphate + H2O (R01072, EC 2.4.2.14). Catalysed by amidophosphoribosyltransferase: ASQ50_00685.
(S)-1-Pyrroline-5-carboxylate <=> L-Glutamate. (S)-1-Pyrroline-5-carboxylate + NAD+ + 2 H2O <=> L-Glutamate + NADH + H+ (R00707, EC 1.2.1.88). Catalysed by RHH-type transcriptional regulator, proline utilization regulon repressor / proline dehydrogenase / delta 1-pyrroline-5-carboxylate dehydrogenase: ASQ50_17925.
(S)-1-Pyrroline-5-carboxylate <=> L-Glutamate. (S)-1-Pyrroline-5-carboxylate + NADP+ + 2 H2O <=> L-Glutamate + NADPH + H+ (R00708, EC 1.2.1.88). Catalysed by RHH-type transcriptional regulator, proline utilization regulon repressor / proline dehydrogenase / delta 1-pyrroline-5-carboxylate dehydrogenase: ASQ50_17925.
L-Alanine <=> Pyruvate. L-Alanine + 2-Oxoglutarate <=> Pyruvate + L-Glutamate (R00258, EC 2.6.1.2). Catalysed by alanine-synthesizing transaminase: ASQ50_19975.
L-Aspartate <=> Oxaloacetate. L-Aspartate + 2-Oxoglutarate <=> Oxaloacetate + L-Glutamate (R00355, EC 2.6.1.1). Catalysed by aspartate aminotransferase: ASQ50_02915, ASQ50_12905.
L-Aspartate => Oxaloacetate. L-Aspartate + H2O + Oxygen <=> Oxaloacetate + Ammonia + Hydrogen peroxide (R00357, EC 1.4.3.16). Catalysed by L-aspartate oxidase: ASQ50_16580.
L-Asparagine => L-Aspartate. L-Asparagine + H2O <=> L-Aspartate + Ammonia (R00485, EC 3.5.1.1). Catalysed by L-asparaginase: ASQ50_12430.
L-Aspartate <=> L-Asparagine. ATP + L-Aspartate + L-Glutamine + H2O <=> AMP + Diphosphate + L-Asparagine + L-Glutamate (R00578, EC 6.3.5.4). Catalysed by asparagine synthase (glutamine-hydrolysing): ASQ50_00280.
L-Aspartate => N6-(1,2-Dicarboxyethyl)-AMP. GTP + IMP + L-Aspartate <=> GDP + Orthophosphate + N6-(1,2-Dicarboxyethyl)-AMP (R01135, EC 6.3.4.4). Catalysed by adenylosuccinate synthase: ASQ50_05110.
N6-(1,2-Dicarboxyethyl)-AMP => Fumarate. N6-(1,2-Dicarboxyethyl)-AMP <=> Fumarate + AMP (R01083, EC 4.3.2.2). Catalysed by adenylosuccinate lyase: ASQ50_20015.
L-Aspartate => N-Carbamoyl-L-aspartate. Carbamoyl phosphate + L-Aspartate <=> Orthophosphate + N-Carbamoyl-L-aspartate (R01397, EC 2.1.3.2). Catalysed by aspartate carbamoyltransferase catalytic subunit: pyrB (ASQ50_11670).
L-Aspartate => N-(L-Arginino)succinate. ATP + L-Citrulline + L-Aspartate <=> AMP + Diphosphate + N-(L-Arginino)succinate (R01954, EC 6.3.4.5). Catalysed by argininosuccinate synthase: ASQ50_04155.
N-(L-Arginino)succinate => Fumarate. N-(L-Arginino)succinate <=> Fumarate + L-Arginine (R01086, EC 4.3.2.1). Catalysed by argininosuccinate lyase: ASQ50_13660.

The pathway described above: Alanine, aspartate and glutamate metabolism - Marinobacter sp. LQ44
KEGG pathway mlq00250
Class: Metabolism > Amino acid metabolism

## Modules complete in this genome
GABA (gamma-Aminobutyrate) shunt (M00027)
